Cardiolipin Biosynthesis CL(16:1(9Z)/18:1(9Z)/18:1(9Z)/20:3(11Z,14Z,17Z)) (SMP0640911)

Organism: Rattus norvegicus
Category: Metabolite Pathway / Metabolic
Propagated by homology from SMP0210064

Description
Cardiolipin (CL) is an important component of the inner mitochondrial membrane where it constitutes about 20% of the total lipid composition. It is essential for the optimal function of numerous enzymes that are involved in mitochondrial energy metabolism (Wikipedia). Cardiolipin biosynthesis occurs mainly in the mitochondria, but there also exists an alternative synthesis route for CDP-diacylglycerol that takes place in the endoplasmic reticulum. This second route may supplement this pathway. All membrane-localized enzymes are coloured dark green in the image. First, dihydroxyacetone phosphate (or glycerone phosphate) from glycolysis is used by the cytosolic enzyme glycerol-3-phosphate dehydrogenase [NAD(+)] to synthesize sn-glycerol 3-phosphate. Second, the mitochondrial outer membrane enzyme glycerol-3-phosphate acyltransferase esterifies an acyl-group to the sn-1 position of sn-glycerol 3-phosphate to form 1-acyl-sn-glycerol 3-phosphate (lysophosphatidic acid or LPA). Third, the enzyme 1-acyl-sn-glycerol-3-phosphate acyltransferase converts LPA into phosphatidic acid (PA or 1,2-diacyl-sn-glycerol 3-phosphate) by esterifying an acyl-group to the sn-2 position of the glycerol backbone. PA is then transferred to the inner mitochondrial membrane to continue cardiolipin synthesis. Fourth, magnesium-dependent phosphatidate cytidylyltransferase catalyzes the conversion of PA into CDP-diacylglycerol. Fifth, CDP-diacylglycerol--glycerol-3-phosphate 3-phosphatidyltransferase synthesizes phosphatidylglycerophosphate (PGP). Sixth, phosphatidylglycerophosphatase and protein-tyrosine phosphatase dephosphorylates PGP to form phosphatidylglycerol (PG). Last, cardiolipin synthase catalyzes the synthesis of cardiolipin by transferring a phosphatidyl group from a second CDP-diacylglycerol to PG. It requires a divalent metal cation cofactor.

References
PMID 15057822, PMID 22673903, PMID 15489334, PMID 15632090